One subsystem of AGORA 1.03 Fusobacterium nucleatum subsp. nucleatum ATCC 25586, a genome-scale metabolic model of Fusobacterium nucleatum subsp. nucleatum ATCC 25586: 7 reactions and 4 genes.

reaction | equation | compartment | EC | gene rule | PMID
Amylomaltase (maltotriose) | Maltose + maltotriose -> D-glucose + Maltotetraose | cytosol | 2.4.1.25 | g.191.peg.544 | -
Amylomaltase (maltotetraose) | Maltose + Maltotetraose -> D-glucose + maltopentaose | cytosol | 2.4.1.25 | g.191.peg.544 | -
Amylomaltase (maltopentaose) | Maltose + maltopentaose -> D-glucose + Maltohexaose | cytosol | 2.4.1.25 | g.191.peg.544 | -
Amylomaltase (maltohexaose) | Maltose + Maltohexaose -> D-glucose + maltoheptaose | cytosol | 2.4.1.25 | g.191.peg.544 | -
glycogen synthase (ADPGlc) | ADP alpha-D-glucoside(2-) -> ADP + Glycogen + H+ | cytosol | 2.4.1.21 | g.191.peg.330 | -
glycogen phosphorylase | Glycogen + phosphate -> D-Glucose 1-phosphate | cytosol | - | g.191.peg.659 | -
3 phospho D glyceroyl phosphate alpha D glucose 1 phosphate 6 phosphotransferase | 3-Phospho-D-glyceroyl phosphate + D-Glucose 1-phosphate <-> 3-Phospho-D-glycerate + Alpha-D-Glucose 1,6-bisphosphate | cytosol | - | g.191.peg.2038 | -

Genes: g.191.peg.544, g.191.peg.2038, g.191.peg.659, g.191.peg.330

Subsystem: Starch and sucrose metabolism